One subsystem of Pseudomonas_E_yamanorum_MAG_01_testmultiplegenomes (TheMEMOLab/SalmonMicrobialGenomeAtlas_SMGA), a genome-scale metabolic model of an organism or community that the file does not name: 21 reactions and 19 genes.

1. 5-dehydro-D-gluconate reductase, EC 1.1.1, 1.1.1.69
   5-Dehydro-D-gluconate + H+ + NADPH <-> D-gluconate + NADP+  (cytosol)
   Genes: Pseudomonas_E_yamanorum_MAG_01__testmultiplegenomes.RAST.CDS.1227

2. gluconokinase, EC 2.7.1.12
   ATP + D-gluconate -> 6-Phospho-D-gluconate + ADP + H+  (cytosol)
   Genes: Pseudomonas_E_yamanorum_MAG_01__testmultiplegenomes.RAST.CDS.2378

3. 6-phosphogluconate dehydratase, EC 4.2.1.12
   6-Phospho-D-gluconate -> 2-Dehydro-3-deoxy-D-gluconate 6-phosphate + H2O  (cytosol)
   Genes: Pseudomonas_E_yamanorum_MAG_01__testmultiplegenomes.RAST.CDS.267

4. 2-dehydro-3-deoxy-D-gluconate-6-phosphate
   2-Dehydro-3-deoxy-D-gluconate 6-phosphate <-> Glyceraldehyde 3-phosphate + Pyruvate  (cytosol)
   Genes: Pseudomonas_E_yamanorum_MAG_01__testmultiplegenomes.RAST.CDS.738

5. 2-Deoxy-D-ribose-5-phosphate acetaldehyde-lyase
   2-deoxy-D-ribose 5-phosphate(2-) <-> Acetaldehyde + Glyceraldehyde 3-phosphate  (cytosol)
   Genes: Pseudomonas_E_yamanorum_MAG_01__testmultiplegenomes.RAST.CDS.360

6. Transaldolase, EC 2.2.1.2
   Glyceraldehyde 3-phosphate + Sedoheptulose 7-phosphate <-> D-Erythrose 4-phosphate + D-Fructose 6-phosphate  (cytosol)
   Genes: Pseudomonas_E_yamanorum_MAG_01__testmultiplegenomes.RAST.CDS.2829

7. Transketolase, EC 2.2.1.1
   D-Erythrose 4-phosphate + D-xylulose 5-phosphate(2-) <-> D-Fructose 6-phosphate + Glyceraldehyde 3-phosphate  (cytosol)
   Genes: Pseudomonas_E_yamanorum_MAG_01__testmultiplegenomes.RAST.CDS.389 or Pseudomonas_E_yamanorum_MAG_01__testmultiplegenomes.RAST.CDS.2936

8. Transketolase, EC 2.2.1.1
   alpha-D-Ribose 5-phosphate + D-xylulose 5-phosphate(2-) <-> Glyceraldehyde 3-phosphate + Sedoheptulose 7-phosphate  (cytosol)
   Genes: Pseudomonas_E_yamanorum_MAG_01__testmultiplegenomes.RAST.CDS.2936 or Pseudomonas_E_yamanorum_MAG_01__testmultiplegenomes.RAST.CDS.389

9. Deoxyribokinase, EC 2.7.1.15
   ATP + 2-deoxy-D-ribose -> 2-deoxy-D-ribose 5-phosphate(2-) + ADP + H+  (cytosol)
   Genes: Pseudomonas_E_yamanorum_MAG_01__testmultiplegenomes.RAST.CDS.356

10. Glucose 6-Phosphate Dehydrogenase, EC 1.1.1.363, 1.1.1.49
   D-Glucose 6-phosphate + NADP+ <-> 6-phospho-D-glucono-1,5-lactone + H+ + NADPH  (cytosol)
   Genes: Pseudomonas_E_yamanorum_MAG_01__testmultiplegenomes.RAST.CDS.740

11. 6-Phosphogluconolactonase, EC 3.1.1.31
   6-phospho-D-glucono-1,5-lactone + H2O -> 6-Phospho-D-gluconate + H+  (cytosol)
   Genes: Pseudomonas_E_yamanorum_MAG_01__testmultiplegenomes.RAST.CDS.739

12. Glucose dehydrogenase (ubiquinone-8 as acceptor)
   D-glucose [extracellular space] + H2O [extracellular space] + Ubiquinone-8 [cytosol] -> D-gluconate [extracellular space] + H+ [extracellular space] + Ubiquinol-8 [cytosol]
   Genes: Pseudomonas_E_yamanorum_MAG_01__testmultiplegenomes.RAST.CDS.134

13. beta-D-Glucose:NAD+ 1-oxoreductase
   beta D-glucose + NAD+ <-> Gluconolactone + H+ + NADH  (cytosol)
   Genes: Pseudomonas_E_yamanorum_MAG_01__testmultiplegenomes.RAST.CDS.1041 or Pseudomonas_E_yamanorum_MAG_01__testmultiplegenomes.RAST.CDS.2572

14. beta-D-Glucose:NADP+ 1-oxoreductase
   beta D-glucose + NADP+ <-> Gluconolactone + H+ + NADPH  (cytosol)
   Genes: Pseudomonas_E_yamanorum_MAG_01__testmultiplegenomes.RAST.CDS.2572 or Pseudomonas_E_yamanorum_MAG_01__testmultiplegenomes.RAST.CDS.1041

15. L-idonate 5-dehydrogenase, EC 1.1.1.264, 1.1.1.366
   5-Dehydro-D-gluconate + H+ + NADH <-> L-Idonate + NAD+  (cytosol)
   Genes: Pseudomonas_E_yamanorum_MAG_01__testmultiplegenomes.RAST.CDS.1226

16. L-indonate 5-dehydrogenase (NADP), EC 1.1.1.264
   5-Dehydro-D-gluconate + H+ + NADPH -> L-Idonate + NADP+  (cytosol)
   Genes: Pseudomonas_E_yamanorum_MAG_01__testmultiplegenomes.RAST.CDS.1226

17. ribose-1,5-bisphosphokinase, EC 2.7.4.23
   ATP + D-Ribose 1,5-bisphosphate -> ADP + 5-Phospho-alpha-D-ribose 1-diphosphate  (cytosol)
   Genes: Pseudomonas_E_yamanorum_MAG_01__testmultiplegenomes.RAST.CDS.2291

18. Phosphoribosylpyrophosphate Synthetase, EC 2.7.6.1
   ATP + alpha-D-Ribose 5-phosphate <-> AMP + H+ + 5-Phospho-alpha-D-ribose 1-diphosphate  (cytosol)

19. Ribokinase, EC 2.7.1.15
   ATP + D-ribose -> ADP + H+ + alpha-D-Ribose 5-phosphate  (cytosol)
   Genes: Pseudomonas_E_yamanorum_MAG_01__testmultiplegenomes.RAST.CDS.356

20. Ribose-5-Phosphate Isomerase, EC 5.3.1.6
   alpha-D-Ribose 5-phosphate <-> D-ribulose 5-phosphate(2-)  (cytosol)
   Genes: Pseudomonas_E_yamanorum_MAG_01__testmultiplegenomes.RAST.CDS.3162

21. Xylulokinase, EC 2.7.1.17
   ATP + D-xylulose -> ADP + H+ + D-xylulose 5-phosphate(2-)  (cytosol)
   Genes: Pseudomonas_E_yamanorum_MAG_01__testmultiplegenomes.RAST.CDS.45 or Pseudomonas_E_yamanorum_MAG_01__testmultiplegenomes.RAST.CDS.2551

Subsystem: Pentose phosphate pathway